One subsystem of Lactobacillus plantarum strain RI-123 (Tjmoutinho/Lactobacillus), a genome-scale metabolic model of Lactiplantibacillus plantarum: 6 reactions and 1 gene.
The model file names no subsystems; reactions are grouped by the subsystem or pathway that their identifiers have in BiGG, VMH, KEGG or MetaCyc, so a group may be only a fragment of its pathway.

1. hydroxycinnamoyl-CoA:anthocyanidin 3,5-diglucoside 5-O-glucoside-6'''-O-hydroxycinnamoyltransferase, EC 2.3.1.153
   4-Coumaroyl-CoA + Pelargonin <=> CoA + Pelargonidin 3-O-beta-D-glucoside 5-O-(6-coumaroyl-beta-D-glucoside)  (cytosol)
   Genes: 1590_._368_._peg_._3141

2. hydroxycinnamoyl-CoA:anthocyanidin 3,5-diglucoside 5-O-glucoside-6'''-O-hydroxycinnamoyltransferase, EC 2.3.1.153
   Caffeoyl-CoA + Cyanin <=> CoA + Cyanidin 3-glucoside 5-caffeoylglucoside  (cytosol)
   Genes: 1590_._368_._peg_._3141

3. hydroxycinnamoyl-CoA:anthocyanidin 3,5-diglucoside 5-O-glucoside-6'''-O-hydroxycinnamoyltransferase, EC 2.3.1.153
   Caffeoyl-CoA + Delphin <=> CoA + Delphinidin 3-glucoside 5-caffoyl-glucoside  (cytosol)
   Genes: 1590_._368_._peg_._3141

4. hydroxycinnamoyl-CoA:anthocyanidin 3,5-diglucoside 5-O-glucoside-6'''-O-hydroxycinnamoyltransferase, EC 2.3.1.153
   4-Coumaroyl-CoA + Delphin <=> CoA + Delphinidin 3-O-beta-D-glucoside 5-O-(6-coumaroyl-beta-D-glucoside)  (cytosol)
   Genes: 1590_._368_._peg_._3141

5. hydroxycinnamoyl-CoA:anthocyanidin 3,5-diglucoside 5-O-glucoside-6'''-O-hydroxycinnamoyltransferase, EC 2.3.1.153
   Caffeoyl-CoA + Pelargonin <=> CoA + Pelargonidin 3-glucoside 5-caffeoylglucoside  (cytosol)
   Genes: 1590_._368_._peg_._3141

6. hydroxycinnamoyl-CoA:anthocyanidin 3,5-diglucoside 5-O-glucoside-6'''-O-hydroxycinnamoyltransferase, EC 2.3.1.153
   4-Coumaroyl-CoA + Cyanin <=> CoA + Cyanidin 3-O-beta-D-glucoside 5-O-(6-coumaroyl-beta-D-glucoside)  (cytosol)
   Genes: 1590_._368_._peg_._3141

Subsystem: Anthocyanin biosynthesis